One subsystem of Roseibacterium-elongatum (paromita98/RECONSTRUCTION-OF-GENOME-SCALE-METABOLIC-MODEL), a genome-scale metabolic model of Roseicyclus elongatus: 5 reactions and 2 genes.

1. ATP:nicotinamide-nucleotide adenylyltransferase, EC 2.7.7.18
   ATP + Nicotinamide ribonucleotide ⇌ PPi + NAD  (cytosol)
   Genes: NZ_CP004372_1_460495_459938

2. Nicotinate-nucleotide:pyrophosphate phosphoribosyltransferase (carboxylating), EC 2.4.2.19
   H+ + PRPP + Quinolinate → PPi + CO2 + Nicotinate ribonucleotide  (cytosol)

3. ATP:nicotinamide-nucleotide adenylyltransferase, EC 2.7.7.18
   ATP + Nicotinate ribonucleotide ⇌ PPi + Deamido-NAD  (cytosol)
   Genes: NZ_CP004372_1_460495_459938

4. deamido-NAD+:ammonia ligase (AMP-forming), EC 6.3.5.1
   NH3 + ATP + Deamido-NAD → PPi + 2 H+ + NAD + AMP  (cytosol)
   Genes: NZ_CP004372_1_1897899_1896274

5. Deamido-NAD+:L-glutamine amido-ligase (AMP-forming), EC 6.3.5.1
   H2O + ATP + L-Glutamine + Deamido-NAD → PPi + 2 H+ + NAD + L-Glutamate + AMP  (cytosol)
   Genes: NZ_CP004372_1_1897899_1896274

Genes: NZ_CP004372_1_460495_459938, NZ_CP004372_1_1897899_1896274

Subsystem: NAD biosynthesis from 2-amino-3-carboxymuconate semialdehyde